Chloroalkane and chloroalkene degradation in Lactobacillus sp. HMSC068B07
Subsystem of Lactobacillus sp. HMSC068B07 (Tjmoutinho/Lactobacillus), a genome-scale metabolic model of Lactobacillus sp. HMSC068B07. It holds 3 reactions and 3 genes.
The model file names no subsystems; reactions are grouped by the subsystem or pathway that their identifiers have in BiGG, VMH, KEGG or MetaCyc, so a group may be only a fragment of its pathway.

reaction | equation | compartment | EC | gene rule | PMID
trans-3-Chloro-2-propene-1-ol:NAD+ oxidoreductase | NAD + trans-3-Chloro-2-propene-1-ol <=> NADH + H+ + 3-Chloroallyl aldehyde | cytosol | 1.1.1.1 | 1715120_._3_._peg_._2121 or 1715120_._3_._peg_._2714 | -
cis-3-Chloro-2-propene-1-ol:NAD+ oxidoreductase | NAD + cis-3-Chloro-2-propene-1-ol <=> NADH + H+ + cis-3-Chloroallyl aldehyde | cytosol | 1.1.1.1 | 1715120_._3_._peg_._2121 or 1715120_._3_._peg_._2714 | -
dichloromethane chloride-lyase (adding H2O; chloride-hydrolysing; formaldehyde-forming) | H2O + Dichloromethane <=> Formaldehyde + 2 H+ + 2 Cl- | cytosol | 4.5.1.3 | 1715120_._3_._peg_._2772 | -